Path2Models BMID000000142217: Nicotinate and nicotinamide metabolism
Organism: Bifidobacterium animalis subsp. animalis (strain ATCC 25527 / DSM 20104 / JCM 1190 / R101-8)
11 reactions and 10 genes.
The model assigns no subsystems; reactions are grouped by the KEGG pathway of their KEGG reaction, so a group may be only a fragment of its pathway. Arrows are two-way because the pipeline did not curate directions.

reaction | equation | compartment | EC | gene rule | PMID
MNXR55749_i: Nicotinate D-ribonucleotide:diphosphate phosphoribosyltransferase | H(+) + nicotinate + 5-phosphoribosyl diphosphate <-> diphosphate(3-) + nicotinate beta-D-ribonucleotide | intracellular | 2.4.2.11 | BANAN_01490 | -
MNXR1659_i: Deamino-NAD+ nucleotidohydrolase | H2O + deamido-NAD(2-) <-> 2 H(+) + AMP + nicotinate beta-D-ribonucleotide | intracellular | 3.6.1.22, 3.6.1.9 | BANAN_06665 | -
MNXR3870_i: Nicotinate D-ribonucleotide phosphohydrolase | nicotinate beta-D-ribonucleotide + H2O <-> beta-D-ribosylnicotinate + phosphate | intracellular | 3.1.3.5 | BANAN_02415 | -
MNXR3836_i: ATP:nicotinamide-nucleotide adenylyltransferase | H(+) + nicotinate beta-D-ribonucleotide + ATP <-> diphosphate(3-) + deamido-NAD(2-) | intracellular | 2.7.7.1, 2.7.7.18 | BANAN_03675 | -
MNXR33034_i: Deamido-NAD+:L-glutamine amido-ligase (AMP-forming) | H2O + ATP + deamido-NAD(2-) + L-glutamine zwitterion <-> H(+) + diphosphate(3-) + AMP + NAD(+) + L-glutamate | intracellular | 6.3.1.5, 6.3.5.1 | BANAN_05335 or BANAN_07610 | -
MNXR3745_i: NAD+ phosphohydrolase | H2O + NAD(+) <-> 2 H(+) + AMP + beta-nicotinamide D-ribonucleotide | intracellular | 3.6.1.22, 3.6.1.9, 6.5.1.2 | BANAN_06665 | -
MNXR3827_i: ATP:nicotinamide-nucleotide adenylyltransferase | H(+) + ATP + beta-nicotinamide D-ribonucleotide <-> diphosphate(3-) + NAD(+) | intracellular | 2.7.7.1, 2.7.7.18 | BANAN_03675 | -
MNXR3759_i: ATP:NAD+ 2'-phosphotransferase | H(+) + NADP(+) + ADP <-> ATP + NAD(+) | intracellular | 2.7.1.23 | BANAN_03645 or BANAN_04495 or BANAN_04500 or BANAN_04505 | -
MNXR3771_i: NADPH:NAD+ oxidoreductase | NADPH + NAD(+) <-> NADH(2-) + NADP(+) | intracellular | 1.6.1.1, 1.6.1.2 | BANAN_04495 or BANAN_04500 or BANAN_04505 or BANAN_03645 | -
MNXR3769_i: deamido-NAD+:ammonia ligase (AMP-forming) | H(+) + diphosphate(3-) + AMP + NAD(+) <-> NH4(+) + ATP + deamido-NAD(2-) | intracellular | 6.3.1.5, 6.3.5.1 | BANAN_05335 or BANAN_07610 | -
MNXR15016_i: Nicotinamide ribonucleotide phosphohydrolase | H2O + beta-nicotinamide D-ribonucleotide <-> beta-nicotinamide D-riboside + phosphate | intracellular | 3.1.3.5 | BANAN_02415 | -

Genes: BANAN_06665, BANAN_02415, BANAN_03675, BANAN_05335, BANAN_07610, BANAN_01490, BANAN_03645, BANAN_04495, BANAN_04500, BANAN_04505